Peptidoglycan biosynthesis in Salmonella pullorum (strain RKS5078 / SGSC2294)
Subsystem of Path2Models BMID000000140979, a genome-scale metabolic model of Salmonella pullorum (strain RKS5078 / SGSC2294). It holds 14 reactions and 22 genes.
The model assigns no subsystems; reactions are grouped by the KEGG pathway of their KEGG reaction, so a group may be only a fragment of its pathway. Arrows are two-way because the pipeline did not curate directions.

- H(+) + UDP-N-acetylmuramoyl-L-alanyl-D-glutamyl-6-carboxy-L-lysyl-D-alanyl-D-alanine + ADP + phosphate ⇌ UDP-N-acetylmuramoyl-L-alanyl-D-gamma-glutamyl-meso-2,6-diaminoheptanedioate(4-) + ATP + D-alanyl-D-alanine in the intracellular. UDP-N-acetylmuramoyl-L-alanyl-D-glutamyl-meso-2,6-diaminoheptanedioate:D-alanyl-D-alanine ligase(ADP-forming) (EC 6.3.2.10, 6.3.2.15), encoded by SPUL_0132 or MetaCyc_GH9O_157_MONOMER.
- H(+) + D-alanyl-D-alanine + ADP + phosphate ⇌ 2 D-alanine zwitterion + ATP in the intracellular. D-alanine:D-alanine ligase (ADP-forming) (EC 6.3.2.4), encoded by SPUL_2592 or MetaCyc_GH9O_163_MONOMER or MetaCyc_GH9O_3205_MONOMER.
- H(+) + ADP + UDP-N-acetyl-alpha-D-muramoyl-L-alanyl-gamma-D-glutamyl-L-lysyl-D-alanyl-D-alanine + phosphate ⇌ ATP + D-alanyl-D-alanine + UDP-N-acetylmuramoyl-L-alanyl-D-gamma-glutamyl-L-lysine(3-) in the intracellular. UDP-N-acetylmuramoyl-L-alanyl-D-glutamyl-L-lysine:alanyl-D-alanine ligase (ADP-forming) (EC 6.3.2.10), encoded by SPUL_0132.
- H(+) + UDP-N-acetylmuramoyl-L-alanyl-D-gamma-glutamyl-meso-2,6-diaminoheptanedioate(4-) + ADP + phosphate ⇌ ATP + meso-2,6-diaminopimelic acid dizwitterion + UDP-N-acetylmuramoyl-L-alanyl-D-glutamate(4-) in the intracellular. UDP-N-acetylmuramoyl-L-alanyl-D-glutamate:(L)-meso-2,6-diaminoheptanedioate gamma-ligase (ADP-forming) (EC 6.3.2.13), encoded by SPUL_0131 or MetaCyc_GH9O_156_MONOMER.
- H(+) + ADP + phosphate + UDP-N-acetylmuramoyl-L-alanyl-D-glutamate(4-) ⇌ UDP-N-acetylmuramoyl-L-alaninate(3-) + ATP + D-glutamate in the intracellular. UDP-N-acetylmuramoyl-L-alanine:D-glutamate ligase(ADP-forming) (EC 6.3.2.9), encoded by SPUL_0134 or MetaCyc_GH9O_159_MONOMER.
- H(+) + UDP-N-acetylmuramoyl-L-alaninate(3-) + ADP + phosphate ⇌ ATP + L-alanine zwitterion + UDP-N-acetyl-alpha-D-muramate in the intracellular. UDP-N-acetylmuramate:L-alanine ligase (ADP-forming) (EC 6.3.2.8), encoded by SPUL_0137 or MetaCyc_GH9O_162_MONOMER.
- H(+) + NADH(2-) + UDP-N-acetyl-3-O-(1-carboxylatovinyl)-alpha-D-glucosamine ⇌ UDP-N-acetyl-alpha-D-muramate + NAD(+) in the intracellular. UDP-N-acetylmuramate:NADP+ oxidoreductase (EC 1.1.1.158), encoded by SPUL_3444.
- H(+) + UDP-N-acetyl-3-O-(1-carboxylatovinyl)-alpha-D-glucosamine + NADPH ⇌ NADP(+) + UDP-N-acetyl-alpha-D-muramate in the intracellular. UDP-N-acetylmuramate:NADP+ oxidoreductase (EC 1.1.1.158), encoded by SPUL_3444 or MetaCyc_GH9O_5114_MONOMER.
- H2O + Undecaprenyl diphosphate ⇌ H(+) + ditrans,octacis-undecaprenyl phosphate + phosphate in the intracellular. undecaprenyl-diphosphate phosphohydrolase (EC 3.6.1.27), encoded by SPUL_3218 or MetaCyc_GH9O_2623_MONOMER or MetaCyc_GH9O_3990_MONOMER.
- undecaprenyldiphosphonato-N-acetylmuramoyl-L-alanyl-D-gamma-glutamyl-L-lysyl-D-alanyl-D-alanine + UMP(2-) ⇌ UDP-N-acetyl-alpha-D-muramoyl-L-alanyl-gamma-D-glutamyl-L-lysyl-D-alanyl-D-alanine + ditrans,octacis-undecaprenyl phosphate in the intracellular. UDPMurAc(oyl-L-Ala-D-gamma-Glu-L-Lys-D-Ala-D-Ala):undecaprenyl-phosphate phospho-N-acetylmuramoyl-pentapeptide-transferase (EC 2.7.8.13), encoded by SPUL_0133.
- UDP-N-acetylmuramoyl-L-alanyl-D-glutamyl-6-carboxy-L-lysyl-D-alanyl-D-alanine + ditrans,octacis-undecaprenyl phosphate ⇌ N-acetylmuramoyl-L-alanyl-D-glutamyl-meso-2,6-diaminopimelyl-D-alanyl-D-alanine-diphosphoundecaprenol + UMP(2-) in the intracellular. UDP-N-acetylmuramoyl-L-alanyl-gamma-D-glutamyl-meso-2,6-diaminopimeloyl-D-alanyl-D-alanine:undecaprenyl-phosphate phospho-N-acetylmuramoyl-pentapeptide-transferase (EC 2.7.8.13), encoded by SPUL_0133 or MetaCyc_GH9O_158_MONOMER.
- H(+) + N-acetylmuramoyl-L-alanyl-D-glutamyl-meso-2,6-diaminopimelyl-D-alanyl-D-alanine-diphosphoundecaprenyl-N-acetylglucosamine + UDP ⇌ N-acetylmuramoyl-L-alanyl-D-glutamyl-meso-2,6-diaminopimelyl-D-alanyl-D-alanine-diphosphoundecaprenol + UDP-N-acetyl-alpha-D-glucosamine(2-) in the intracellular. UDP-N-acetyl-D-glucosamine:undecaprenyl-diphospho-N-acetylmuramoyl-L-alanyl-gamma-D-glutamyl-meso-2,6-diaminopimeloyl-D-alanyl-D-alanine 4-beta-N-acetylglucosaminlytransferase (EC 2.4.1.227), encoded by SPUL_0136 or MetaCyc_GH9O_161_MONOMER.
- UDP-N-acetyl-alpha-D-glucosamine(2-) + phosphoenolpyruvate ⇌ UDP-N-acetyl-3-O-(1-carboxylatovinyl)-alpha-D-glucosamine + phosphate in the intracellular. Phosphoenolpyruvate:UDP-N-acetyl-D-glucosamine 1-carboxyvinyl-transferase (EC 2.5.1.7), encoded by SPUL_3317 or MetaCyc_GH9O_4114_MONOMER.
- H(+) + undecaprenyldiphosphonato-N-acetyl-(N-acetylglucosaminyl)muramoyl-L-alanyl-gamma-D-glutamyl-L-lysyl-D-alanyl-D-alanine + UDP ⇌ undecaprenyldiphosphonato-N-acetylmuramoyl-L-alanyl-D-gamma-glutamyl-L-lysyl-D-alanyl-D-alanine + UDP-N-acetyl-alpha-D-glucosamine(2-) in the intracellular. UDP-N-acetyl-D-glucosamine:N-acetyl-alpha-D-muramyl(oyl-L-Ala-gamma-D-Glu-L-Lys-D-Ala-D-Ala)-diphosphoundecaprenol 4-beta-N-acetylglucosaminlytransferase (EC 2.4.1.227), encoded by SPUL_0136 or MetaCyc_GH9O_161_MONOMER.